Model Exported from COBRA Toolbox (emilpaulitz/PCM): Thiamine metabolism
Organism: an organism or community that the file does not name
7 reactions and 18 genes.

1. 2-methyl-4-amino-5-hydroxymethylpyrimidine-diphosphate:2-(2-carboxy-4-methylthiazol-5-yl)ethyl phosphate 2-methyl-4-aminopyrimidine-5-methenyltransferase (R10712), EC 2.5.1.3
   4-Amino-5-hydroxymethyl-2-methylpyrimidine diphosphate + 2-(2-Carboxy-4-methylthiazol-5-yl)ethyl phosphate → CO2, carbon dioxide + Diphosphate, Pyrophosphate + Thiamin monophosphate  (chloroplast)
   Genes: LOC732816
   Note: Imported from aragem model, gpr from Uniprot

2. ATP:thiamin-phosphate phosphotransferase (R00617), EC 2.7.4.16
   Adenosine 5-triphosphate + Thiamin monophosphate → Adenosine 5-diphosphate + ThPP, Thiamine pyrophosphate  (chloroplast)
   Genes: unknown gene
   Note: Evidence and GPR from Uniprot or BRENDA

3. 5-amino-1-(5-phospho-D-ribosyl)imidazole formate-lyase (decarboxylating, 4-amino-2-methyl-5-phosphomethylpyrimidine-forming) (R03472), EC 4.1.99.17
   S-Adenosylmethionine + 5-Aminoimidazole ribonucleotide ⇌ Formate + L-Methionine + H+, proton + 5'-Deoxyadenosine + 4-Amino-2-methyl-5-(phosphooxymethyl)pyrimidine + CO  (chloroplast)
   Genes: lcl_NC_050096.1_prot_NP_001151805.2_6793 or lcl_NC_050096.1_prot_XP_035823984.1_6783 or lcl_NC_050096.1_prot_XP_035823985.1_6784 or lcl_NC_050096.1_prot_XP_035823987.1_6785 or lcl_NC_050096.1_prot_XP_035823988.1_6786 or lcl_NC_050096.1_prot_XP_035823989.1_6787 or lcl_NC_050096.1_prot_XP_035823991.1_6788 or lcl_NC_050096.1_prot_XP_035823993.1_6789 or lcl_NC_050096.1_prot_XP_035823994.1_6790 or lcl_NC_050096.1_prot_XP_035823995.1_6791 or lcl_NC_050096.1_prot_XP_035823998.1_6792

4. ATP:thiamine diphosphotransferase (R00619), EC 2.7.6.2
   Adenosine 5-triphosphate + Thiamine → Adenosine 5-monophosphate + ThPP, Thiamine pyrophosphate + H+, proton  (chloroplast)
   Genes: lcl_NC_050102.1_prot_NP_001137097.1_1718 or lcl_NC_050102.1_prot_XP_008651016.1_1716 or lcl_NC_050102.1_prot_XP_008651017.1_1717 or lcl_NC_050102.1_prot_XP_008651018.1_1719
   Note: Evidence and GPR from Uniprot or BRENDA

5. thiamin hydrolase (R02133), EC 3.5.99.2
   H2O, water + Thiamine → H+, proton + 4-Amino-5-hydroxymethyl-2-methylpyrimidine + 5-(2-Hydroxyethyl)-4-methylthiazole  (chloroplast)
   Genes: unknown gene
   Note: Evidence and GPR from Uniprot or BRENDA

6. ATP:4-methyl-5-(2-hydroxyethyl)thiazole 2-phosphotransferase (R04448), EC 2.7.1.50
   Adenosine 5-triphosphate + 5-(2-Hydroxyethyl)-4-methylthiazole → Adenosine 5-diphosphate + H+, proton + 4-Methyl-5-(2-phosphooxyethyl)thiazole  (chloroplast)
   Genes: lcl_NC_050098.1_prot_NP_001105697.2_5402 or lcl_NC_050103.1_prot_NP_001105696.1_3081
   Note: Evidence and GPR from Uniprot or BRENDA

7. 2-methyl-4-amino-5-hydroxymethylpyrimidine-diphosphate:4-methyl-5-(2-phosphoethyl)-thiazole 2-methyl-4-aminopyridine-5-methenyltransferase (R03223), EC 2.5.1.3
   4-Amino-5-hydroxymethyl-2-methylpyrimidine diphosphate + 4-Methyl-5-(2-phosphooxyethyl)thiazole → Diphosphate, Pyrophosphate + Thiamin monophosphate  (chloroplast)
   Genes: LOC732816
   Note: Imported from aragem model, gpr from Uniprot